Anaplerotic Reactions in an organism or community that the file does not name
Subsystem of E. coli iJR904 (bioasp/meneco-pp), a genome-scale metabolic model of an organism or community that the file does not name. It holds 6 reactions.
The model file names no subsystems; reactions are grouped by the subsystem or pathway that their identifiers have in BiGG, VMH, KEGG or MetaCyc, so a group may be only a fragment of its pathway.

reaction | equation | compartment | EC | gene rule | PMID
ICL: Isocitrate lyase | Isocitrate → Succinate + Glyoxylate | cytosol | 4.1.3.1 | - | -
MALS: Malate synthase | Acetyl-CoA + Glyoxylate + H2O → H+ + mal-L + Coenzyme A | cytosol | 2.3.3.9 | - | -
ME1: Malic enzyme (NAD) | mal-L + Nicotinamide adenine dinucleotide → Pyruvate + CO2 + Nicotinamide adenine dinucleotide - reduced | cytosol | 1.1.1.38, 1.1.1.39 | - | -
ME2: Malic enzyme (NADP) | mal-L + Nicotinamide adenine dinucleotide phosphate → Pyruvate + CO2 + Nicotinamide adenine dinucleotide phosphate - reduced | cytosol | 1.1.1.40 | - | -
PPA: Inorganic diphosphatase | H2O + Diphosphate → H+ + 2 Phosphate | cytosol | 3.6.1.1 | - | -
PPC: Phosphoenolpyruvate carboxylase | CO2 + H2O + Phosphoenolpyruvate → H+ + Phosphate + Oxaloacetate | cytosol | 4.1.1.31 | - | -